A KEGG organism pathway
Organism: Mycobacterium tuberculosis EAI5 (Prokaryotes > Bacteria > Actinomycetota > Mycobacterium) (part 3 of 3)
The steps and any description are KEGG's general ones. This genome's genes are matched to them by orthology.

Further reactions
sn-Glycerol 3-phosphate <=> 1-Acyl-sn-glycerol 3-phosphate. sn-Glycerol 3-phosphate + Acyl-CoA <=> 1-Acyl-sn-glycerol 3-phosphate + CoA (R00851, EC 2.3.1.15). Catalysed by glycerol-3-phosphate O-acyltransferase: M943_08100, M943_12810.
D-Ribulose 5-phosphate <=> D-Xylulose 5-phosphate (R01529, EC 5.1.3.1). Catalysed by ribulose-phosphate 3-epimerase: M943_07385.
2-Polyprenyl-6-methoxy-1,4-benzoquinone <=> 2-Polyprenyl-3-methyl-6-methoxy-1,4-benzoquinone. 2-Polyprenyl-6-methoxy-1,4-benzoquinone + S-Adenosyl-L-methionine <=> 2-Polyprenyl-3-methyl-6-methoxy-1,4-benzoquinone + S-Adenosyl-L-homocysteine (R08774). Catalysed by demethylmenaquinone methyltransferase / 2-methoxy-6-polyprenyl-1,4-benzoquinol methylase: M943_02890.
D-Fructose 6-phosphate <=> D-Fructose 1,6-bisphosphate. ATP + D-Fructose 6-phosphate <=> ADP + D-Fructose 1,6-bisphosphate (R00756, EC 2.7.1.11). Catalysed by 6-phosphofructokinase 2: M943_10520; ATP-dependent phosphofructokinase / diphosphate-dependent phosphofructokinase: M943_15525.
D-Fructose 1,6-bisphosphate <=> Glycerone phosphate + D-Glyceraldehyde 3-phosphate (R01068, EC 4.1.2.13). Catalysed by fructose-bisphosphate aldolase, class II: M943_01895.
D-Glyceraldehyde 3-phosphate <=> Glycerone phosphate (R01015, EC 5.3.1.1). Catalysed by triosephosphate isomerase (TIM): M943_07520.
D-Glyceraldehyde 3-phosphate <=> 3-Phospho-D-glyceroyl phosphate. D-Glyceraldehyde 3-phosphate + Orthophosphate + NAD+ <=> 3-Phospho-D-glyceroyl phosphate + NADH + H+ (R01061, EC 1.2.1.12). Catalysed by glyceraldehyde 3-phosphate dehydrogenase (phosphorylating): gapA (M943_07510).
D-Glyceraldehyde 3-phosphate + D-Fructose 6-phosphate <=> D-Erythrose 4-phosphate + D-Xylulose 5-phosphate. D-Fructose 6-phosphate + D-Glyceraldehyde 3-phosphate <=> D-Erythrose 4-phosphate + D-Xylulose 5-phosphate (R01067, EC 2.2.1.1). Catalysed by transketolase: M943_07595.
D-Glyceraldehyde 3-phosphate + Sedoheptulose 7-phosphate <=> D-Xylulose 5-phosphate + D-Ribose 5-phosphate. Sedoheptulose 7-phosphate + D-Glyceraldehyde 3-phosphate <=> D-Ribose 5-phosphate + D-Xylulose 5-phosphate (R01641, EC 2.2.1.1). Catalysed by transketolase: M943_07595.
D-Ribose 5-phosphate <=> 5-Phospho-alpha-D-ribose 1-diphosphate. ATP + D-Ribose 5-phosphate <=> AMP + 5-Phospho-alpha-D-ribose 1-diphosphate (R01049, EC 2.7.6.1). Catalysed by ribose-phosphate pyrophosphokinase: M943_05345.
D-Ribose 5-phosphate <=> D-Ribulose 5-phosphate (R01056, EC 5.3.1.6). Catalysed by ribose 5-phosphate isomerase B: M943_12740.
D-Glyceraldehyde 3-phosphate + Sedoheptulose 7-phosphate <=> D-Erythrose 4-phosphate + D-Fructose 6-phosphate. Sedoheptulose 7-phosphate + D-Glyceraldehyde 3-phosphate <=> D-Erythrose 4-phosphate + D-Fructose 6-phosphate (R08575, EC 2.2.1.2). Catalysed by transaldolase: M943_07590.
D-Fructose 6-phosphate <=> D-Fructose 1,6-bisphosphate. D-Fructose 1,6-bisphosphate + H2O <=> D-Fructose 6-phosphate + Orthophosphate (R00762, EC 3.1.3.11). Catalysed by fructose-1,6-bisphosphatase II: glpX (M943_05795).
D-Fructose 6-phosphate <=> D-Fructose 1,6-bisphosphate. Diphosphate + D-Fructose 6-phosphate <=> Orthophosphate + D-Fructose 1,6-bisphosphate (R00764, EC 2.7.1.90). Catalysed by ATP-dependent phosphofructokinase / diphosphate-dependent phosphofructokinase: M943_15525.
2-Oxoadipate <=> Glutaryl-CoA. 2-Oxoadipate + CoA + NAD+ <=> Glutaryl-CoA + CO2 + NADH + H+ (R01933, EC 1.2.1.-). Catalysed by dihydrolipoyl dehydrogenase: M943_02395.
Glutaryl-CoA <=> Crotonoyl-CoA. Glutaryl-CoA + Electron-transferring flavoprotein <=> Crotonoyl-CoA + Reduced electron-transferring flavoprotein + CO2 (R02488, EC 1.3.8.6). Catalysed by glutaryl-CoA dehydrogenase: M943_02075.
Cephalosporin C <=> (7R)-7-(5-Carboxy-5-oxopentanoyl)aminocephalosporinate. Cephalosporin C + H2O + Oxygen <=> (7R)-7-(5-Carboxy-5-oxopentanoyl)aminocephalosporinate + Ammonia + Hydrogen peroxide (R07400, EC 1.4.3.3). Catalysed by D-amino-acid oxidase: M943_09900.
Indole <=> L-Tryptophan. L-Serine + Indole <=> L-Tryptophan + H2O (R00674, EC 4.2.1.20). Catalysed by tryptophan synthase alpha chain: M943_08405; tryptophan synthase beta chain: M943_08400.
L-Arginine <=> L-Citrulline. L-Arginine + H2O <=> L-Citrulline + Ammonia (R00552, EC 3.5.3.6). Catalysed by arginine deiminase: M943_05265.
Propanoyl-CoA <=> (S)-Methylmalonyl-CoA. ATP + Propanoyl-CoA + HCO3- <=> ADP + Orthophosphate + (S)-Methylmalonyl-CoA (R01859, EC 6.4.1.3). Catalysed by acetyl-CoA/propionyl-CoA/long-chain acyl-CoA carboxylase, biotin carboxylase, biotin carboxyl carrier protein: M943_16975; acetyl-CoA/propionyl-CoA carboxylase carboxyl transferase subunit: M943_11640; propionyl-CoA/long-chain acyl-CoA carboxylase carboxyl transferase subunit: M943_16950; acyl-CoA carboxylase epsilon subunit: M943_16955.
Prephenate <=> 3-(4-Hydroxyphenyl)pyruvate. Prephenate + NAD+ <=> 3-(4-Hydroxyphenyl)pyruvate + CO2 + NADH + H+ (R01728, EC 1.3.1.12). Catalysed by prephenate dehydrogenase: M943_19285.
Isocitrate <=> Oxalosuccinate. Isocitrate + NADP+ <=> Oxalosuccinate + NADPH + H+ (R01899, EC 1.1.1.42). Catalysed by isocitrate dehydrogenase: M943_00370, M943_17245.
Oxalosuccinate <=> 2-Oxoglutarate. Oxalosuccinate <=> 2-Oxoglutarate + CO2 (R00268, EC 1.1.1.42). Catalysed by isocitrate dehydrogenase: M943_00370, M943_17245.
(S)-Malate <=> Oxaloacetate. (S)-Malate + Quinone <=> Oxaloacetate + Hydroquinone (R00361, EC 1.1.5.4). Catalysed by malate dehydrogenase (quinone): M943_14720.
(S)-Malate <=> Fumarate. (S)-Malate <=> Fumarate + H2O (R01082, EC 4.2.1.2). Catalysed by fumarate hydratase, class II: M943_05790.
D-Glucose 1-phosphate <=> alpha-D-Glucose 6-phosphate (R00959, EC 5.4.2.2). Catalysed by phosphoglucomutase: M943_15840.
alpha-D-Glucose 6-phosphate <=> beta-D-Glucose 6-phosphate (R02739, EC 5.3.1.9). Catalysed by glucose-6-phosphate isomerase: pgi (M943_04950).
beta-D-Glucose 6-phosphate <=> D-Glucono-1,5-lactone 6-phosphate. beta-D-Glucose 6-phosphate + NADP+ <=> D-Glucono-1,5-lactone 6-phosphate + NADPH + H+ (R02736, EC 1.1.1.363, 1.1.1.49). Catalysed by glucose-6-phosphate 1-dehydrogenase: M943_05880, M943_07585.
D-Glucono-1,5-lactone 6-phosphate <=> 6-Phospho-D-gluconate. D-Glucono-1,5-lactone 6-phosphate + H2O <=> 6-Phospho-D-gluconate (R02035, EC 3.1.1.31). Catalysed by 6-phosphogluconolactonase: M943_07575.
6-Phospho-D-gluconate <=> D-Ribulose 5-phosphate. 6-Phospho-D-gluconate + NADP+ <=> D-Ribulose 5-phosphate + CO2 + NADPH + H+ (R01528, EC 1.1.1.44). Catalysed by 6-phosphogluconate dehydrogenase: M943_05885, M943_09585.
6-Phospho-D-gluconate <=> D-Ribulose 5-phosphate. 6-Phospho-D-gluconate + NAD+ <=> D-Ribulose 5-phosphate + CO2 + NADH + H+ (R10221, EC 1.1.1.343). Catalysed by 6-phosphogluconate dehydrogenase: M943_05885, M943_09585.
beta-D-Glucose 6-phosphate <=> D-Glucono-1,5-lactone 6-phosphate. beta-D-Glucose 6-phosphate + NAD+ <=> D-Glucono-1,5-lactone 6-phosphate + NADH + H+ (R10907, EC 1.1.1.363). Catalysed by glucose-6-phosphate 1-dehydrogenase: M943_05880, M943_07585.
alpha-D-Glucose 6-phosphate <=> beta-D-Fructose 6-phosphate (R02740, EC 5.3.1.9). Catalysed by glucose-6-phosphate isomerase: pgi.
alpha-D-Glucose 6-phosphate <=> D-Fructose 6-phosphate (R13199, EC 5.3.1.9). Catalysed by glucose-6-phosphate isomerase: pgi.
D-Glucose 1-phosphate <=> D-Glucose 6-phosphate (R08639, EC 5.4.2.2). Catalysed by phosphoglucomutase: M943_15840.
D-Glucose 6-phosphate <=> D-Glucose. ATP + D-Glucose <=> ADP + D-Glucose 6-phosphate (R00299, EC 2.7.1.2). Catalysed by glucokinase: M943_03395.
D-Glucose 6-phosphate <=> D-Fructose 6-phosphate (R00771, EC 5.3.1.9). Catalysed by glucose-6-phosphate isomerase: pgi.
D-Glucose 6-phosphate <=> 1D-myo-Inositol 3-phosphate (R07324, EC 5.5.1.4). Catalysed by myo-inositol-1-phosphate synthase: M943_00265.
1D-myo-Inositol 3-phosphate <=> myo-Inositol. 1D-myo-Inositol 3-phosphate + H2O <=> myo-Inositol + Orthophosphate (R01187, EC 3.1.3.25). Catalysed by myo-inositol-1(or 4)-monophosphatase: M943_08360, M943_13965.
Starch <=> D-Glucose 1-phosphate. Starch + Orthophosphate <=> Amylose + D-Glucose 1-phosphate (R02111, EC 2.4.1.1). Catalysed by glycogen phosphorylase: M943_06965; 4-alpha-glucanotransferase: M943_09280.
Starch <=> Maltose + Dextrin. Starch <=> Dextrin + Maltose (R02112, EC 3.2.1.1). Catalysed by maltose alpha-D-glucosyltransferase / alpha-amylase: M943_00695.
Maltodextrin <=> Maltose. Maltodextrin + H2O <=> Maltose (R11262, EC 3.2.1.1). Catalysed by maltose alpha-D-glucosyltransferase / alpha-amylase: M943_00695.
alpha,alpha-Trehalose <=> D-Glucose. alpha,alpha-Trehalose + H2O <=> 2 D-Glucose (R00010, EC 3.2.1.28). Catalysed by alpha,alpha-trehalase: M943_10420; alpha,alpha-trehalase: M943_12415.
L-Homoserine <=> O-Succinyl-L-homoserine. Succinyl-CoA + L-Homoserine <=> CoA + O-Succinyl-L-homoserine (R01777, EC 2.3.1.46). Catalysed by homoserine O-acetyltransferase/O-succinyltransferase: M943_17255.
O-Succinyl-L-homoserine <=> Succinate + L-Cystathionine. O-Succinyl-L-homoserine + L-Cysteine <=> L-Cystathionine + Succinate (R03260, EC 2.5.1.48). Catalysed by cystathionine gamma-synthase: M943_05685.
Succinate <=> Succinyl-CoA. ATP + Succinate + CoA <=> ADP + Orthophosphate + Succinyl-CoA (R00405, EC 6.2.1.5). Catalysed by succinyl-CoA synthetase alpha subunit: M943_04990; succinyl-CoA synthetase beta subunit: M943_04985.
Succinate <=> Fumarate. Quinone + Succinate <=> Hydroquinone + Fumarate (R02164, EC 1.3.5.1). Catalysed by succinate dehydrogenase flavoprotein subunit: sdhA (M943_01320), M943_17155; succinate dehydrogenase iron-sulfur subunit: M943_01315, M943_17160; succinate dehydrogenase cytochrome b subunit: M943_17145; succinate dehydrogenase membrane anchor subunit: M943_17150; succinate dehydrogenase flavoprotein subunit: M943_08110; succinate dehydrogenase iron-sulfur subunit: M943_08115; succinate dehydrogenase subunit C: M943_08120; succinate dehydrogenase subunit D: M943_08125.
L-Threonine <=> 2-Oxobutanoate. L-Threonine <=> 2-Oxobutanoate + Ammonia (R00996, EC 4.3.1.19). Catalysed by threonine dehydratase: M943_08145.
beta-Citronellol <=> (R)-(+)-Citronellal. beta-Citronellol + NAD+ <=> (R)-(+)-Citronellal + NADH + H+ (R10125, EC 1.1.1.-). Catalysed by citronellol/citronellal dehydrogenase: M943_16665.
Penicillin <=> Penicilloic acid. Penicillin + H2O <=> Penicilloic acid (R06363, EC 3.5.2.6). Catalysed by beta-lactamase class A: M943_10720.
Fe-coproporphyrin III <=> Coproporphyrin III. Fe-coproporphyrin III + 2 H+ <=> Coproporphyrin III + Fe2+ (R11329, EC 4.99.1.9). Catalysed by protoporphyrin/coproporphyrin ferrochelatase: M943_07785.
Aminofructose 6-phosphate <=> Iminoerythrose 4-phosphate. Aminofructose 6-phosphate + D-Ribose 5-phosphate <=> Iminoerythrose 4-phosphate + Sedoheptulose 7-phosphate (R06590, EC 2.2.1.1). Catalysed by transketolase: M943_07595.
AMP <=> ADP. ATP + AMP <=> 2 ADP (R00127, EC 2.7.4.3). Catalysed by adenylate kinase: M943_03820.
IMP <=> 1-(5'-Phosphoribosyl)-5-formamido-4-imidazolecarboxamide. IMP + H2O <=> 1-(5'-Phosphoribosyl)-5-formamido-4-imidazolecarboxamide (R01127, EC 3.5.4.10). Catalysed by phosphoribosylaminoimidazolecarboxamide formyltransferase / IMP cyclohydrolase: purH (M943_05015).
IMP <=> Xanthosine 5'-phosphate. IMP + NAD+ + H2O <=> Xanthosine 5'-phosphate + NADH + H+ (R01130, EC 1.1.1.205). Catalysed by IMP dehydrogenase: M943_17580, M943_17585.
Xanthosine 5'-phosphate <=> Xanthine. Xanthosine 5'-phosphate + Diphosphate <=> Xanthine + 5-Phospho-alpha-D-ribose 1-diphosphate (R02142, EC 2.4.2.8). Catalysed by hypoxanthine phosphoribosyltransferase: M943_18610.
Xanthosine <=> Xanthine. Xanthosine + H2O <=> Xanthine + D-Ribose (R02143, EC 3.2.2.1). Catalysed by purine nucleosidase: M943_17490.
Xanthosine <=> Xanthine. Xanthosine + Orthophosphate <=> Xanthine + alpha-D-Ribose 1-phosphate (R02297, EC 2.4.2.1). Catalysed by purine-nucleoside phosphorylase: M943_17085.
L-Asparagine <=> L-Aspartate. L-Asparagine + H2O <=> L-Aspartate + Ammonia (R00485, EC 3.5.1.1). Catalysed by L-asparaginase: M943_08045.
Sulfate <=> Adenylyl sulfate. ATP + Sulfate <=> Diphosphate + Adenylyl sulfate (R00529, EC 2.7.7.4). Catalysed by bifunctional enzyme CysN/CysC: M943_06715; sulfate adenylyltransferase subunit 2: M943_06710.
L-Asparagine <=> L-Aspartate. ATP + L-Aspartate + L-Glutamine + H2O <=> AMP + Diphosphate + L-Asparagine + L-Glutamate (R00578, EC 6.3.5.4). Catalysed by asparagine synthase (glutamine-hydrolysing): M943_11390.
Ethanol <=> Acetaldehyde. Ethanol + NADP+ <=> Acetaldehyde + NADPH + H+ (R00746, EC 1.1.1.2). Catalysed by alcohol dehydrogenase (NADP+): M943_15715.
Ethanol <=> Acetaldehyde. Ethanol + NAD+ <=> Acetaldehyde + NADH + H+ (R00754, EC 1.1.1.1). Catalysed by alcohol dehydrogenase: M943_00890, M943_08005; S-(hydroxymethyl)glutathione dehydrogenase / alcohol dehydrogenase: M943_03985; alcohol dehydrogenase, propanol-preferring: M943_09675.
5-Phosphoribosylamine <=> 5-Phospho-alpha-D-ribose 1-diphosphate. 5-Phosphoribosylamine + Diphosphate + L-Glutamate <=> L-Glutamine + 5-Phospho-alpha-D-ribose 1-diphosphate + H2O (R01072, EC 2.4.2.14). Catalysed by amidophosphoribosyltransferase: M943_04220.
L-Leucine <=> 4-Methyl-2-oxopentanoate. L-Leucine + 2-Oxoglutarate <=> 4-Methyl-2-oxopentanoate + L-Glutamate (R01090, EC 2.6.1.42). Catalysed by branched-chain amino acid aminotransferase: M943_11435.
Butanoyl-CoA <=> Crotonoyl-CoA. Butanoyl-CoA + FAD <=> FADH2 + Crotonoyl-CoA (R01175, EC 1.3.8.7). Catalysed by acyl-CoA dehydrogenase: M943_00720, M943_00845, M943_01230, M943_05115, M943_16210.
beta-D-Glucose <=> beta-D-Glucose 6-phosphate. ATP + beta-D-Glucose <=> ADP + beta-D-Glucose 6-phosphate (R01600, EC 2.7.1.2). Catalysed by glucokinase: M943_03395.
beta-D-Glucose <=> beta-D-Glucose 6-phosphate. Polyphosphate + beta-D-Glucose <=> Polyphosphate + beta-D-Glucose 6-phosphate (R02187, EC 2.7.1.63). Catalysed by polyphosphate glucokinase: M943_13970.
Apo-[acyl-carrier protein] <=> Acyl-carrier protein. CoA + Apo-[acyl-carrier protein] <=> Adenosine 3',5'-bisphosphate + Acyl-carrier protein (R01625, EC 2.7.8.7). Catalysed by holo-[acyl-carrier protein] synthase: M943_13035.
alpha-D-Glucose <=> alpha-D-Glucose 6-phosphate. ATP + alpha-D-Glucose <=> ADP + alpha-D-Glucose 6-phosphate (R01786, EC 2.7.1.2). Catalysed by glucokinase: M943_03395.
(S)-3-Hydroxybutanoyl-CoA <=> Acetoacetyl-CoA. (S)-3-Hydroxybutanoyl-CoA + NAD+ <=> Acetoacetyl-CoA + NADH + H+ (R01975, EC 1.1.1.35). Catalysed by 3-hydroxyacyl-CoA dehydrogenase / enoyl-CoA hydratase / 3-hydroxybutyryl-CoA epimerase: M943_04505.
alpha-D-Glucose <=> alpha-D-Glucose 6-phosphate. Polyphosphate + alpha-D-Glucose <=> Polyphosphate + alpha-D-Glucose 6-phosphate (R02189, EC 2.7.1.63). Catalysed by polyphosphate glucokinase: M943_13970.
N-Acetylornithine <=> N-Acetyl-L-glutamate 5-semialdehyde. N-Acetylornithine + 2-Oxoglutarate <=> N-Acetyl-L-glutamate 5-semialdehyde + L-Glutamate (R02283, EC 2.6.1.11). Catalysed by acetylornithine/N-succinyldiaminopimelate aminotransferase: M943_08635.
Prunasin <=> Mandelonitrile. Prunasin + H2O <=> Mandelonitrile + D-Glucose (R02558, EC 3.2.1.21). Catalysed by beta-glucosidase: M943_01010.
Long-chain alcohol <=> Wax ester. Long-chain acyl-CoA + Long-chain alcohol <=> CoA + Wax ester (R13459, EC 2.3.1.75). Catalysed by wax synthase / diacylglycerol O-acyltransferase: M943_04680, M943_07460, M943_09185, M943_11805, M943_12820, M943_15935, M943_15940, M943_16155, M943_16710, M943_17395, M943_17900, M943_19195, M943_19220.
Prunasin <=> Amygdalin. Prunasin + D-Glucose <=> Amygdalin + H2O (R02985, EC 3.2.1.21). Catalysed by beta-glucosidase: M943_01010.
(S)-3-Hydroxybutanoyl-CoA <=> Crotonoyl-CoA. (S)-3-Hydroxybutanoyl-CoA <=> Crotonoyl-CoA + H2O (R03026, EC 4.2.1.17). Catalysed by enoyl-CoA hydratase: M943_05640, M943_07715, M943_12840, M943_15685; 3-hydroxyacyl-CoA dehydrogenase / enoyl-CoA hydratase / 3-hydroxybutyryl-CoA epimerase: M943_04505.
(S)-2-Methylbutanoyl-CoA <=> 2-Methylbut-2-enoyl-CoA. (S)-2-Methylbutanoyl-CoA + Acceptor <=> 2-Methylbut-2-enoyl-CoA + Reduced acceptor (R03172, EC 1.3.8.5, 1.3.8.7). Catalysed by acyl-CoA dehydrogenase: M943_00720, M943_00845, M943_01230, M943_05115, M943_16210; short-chain 2-methylacyl-CoA dehydrogenase: M943_12910.
Links (S)-2-Methylbutanoyl-CoA and CoA. (S)-2-Methylbutanoyl-CoA + Enzyme N6-(dihydrolipoyl)lysine <=> CoA + [Dihydrolipoyllysine-residue (2-methylpropanoyl)transferase] S-(2-methylbutanoyl)dihydrolipoyllysine (R03174, EC 2.3.1.168). Catalysed by 2-oxoisovalerate dehydrogenase E2 component (dihydrolipoyl transacylase): M943_12880.
5-Phosphoribosylamine <=> 5'-Phosphoribosylglycinamide. ATP + 5-Phosphoribosylamine + Glycine <=> ADP + Orthophosphate + 5'-Phosphoribosylglycinamide (R04144, EC 6.3.4.13). Catalysed by phosphoribosylamine---glycine ligase: M943_04040.
5'-Phosphoribosylglycinamide <=> 5'-Phosphoribosyl-N-formylglycinamide. 10-Formyltetrahydrofolate + 5'-Phosphoribosylglycinamide <=> Tetrahydrofolate + 5'-Phosphoribosyl-N-formylglycinamide (R04325, EC 2.1.2.2). Catalysed by phosphoribosylglycinamide formyltransferase 1: M943_05010.
5'-Phosphoribosyl-N-formylglycinamide <=> 2-(Formamido)-N1-(5'-phosphoribosyl)acetamidine. ATP + 5'-Phosphoribosyl-N-formylglycinamide + L-Glutamine + H2O <=> ADP + Orthophosphate + 2-(Formamido)-N1-(5'-phosphoribosyl)acetamidine + L-Glutamate (R04463, EC 6.3.5.3). Catalysed by phosphoribosylformylglycinamidine synthase subunit PurS: M943_04125; phosphoribosylformylglycinamidine synthase subunit PurQ / glutaminase: M943_04130; phosphoribosylformylglycinamidine synthase subunit PurL: M943_04195.
2-(Formamido)-N1-(5'-phosphoribosyl)acetamidine <=> Aminoimidazole ribotide. ATP + 2-(Formamido)-N1-(5'-phosphoribosyl)acetamidine <=> ADP + Orthophosphate + Aminoimidazole ribotide (R04208, EC 6.3.3.1). Catalysed by phosphoribosylformylglycinamidine cyclo-ligase: M943_04225.
Aminoimidazole ribotide <=> 5-Carboxyamino-1-(5-phospho-D-ribosyl)imidazole. ATP + Aminoimidazole ribotide + HCO3- <=> ADP + Orthophosphate + 5-Carboxyamino-1-(5-phospho-D-ribosyl)imidazole (R07404, EC 6.3.4.18). Catalysed by 5-(carboxyamino)imidazole ribonucleotide synthase: M943_16930.
5-Carboxyamino-1-(5-phospho-D-ribosyl)imidazole <=> 1-(5-Phospho-D-ribosyl)-5-amino-4-imidazolecarboxylate (R07405, EC 5.4.99.18). Catalysed by 5-(carboxyamino)imidazole ribonucleotide mutase: M943_16925.
1-(5-Phospho-D-ribosyl)-5-amino-4-imidazolecarboxylate <=> 1-(5'-Phosphoribosyl)-5-amino-4-(N-succinocarboxamide)-imidazole. ATP + 1-(5-Phospho-D-ribosyl)-5-amino-4-imidazolecarboxylate + L-Aspartate <=> ADP + Orthophosphate + 1-(5'-Phosphoribosyl)-5-amino-4-(N-succinocarboxamide)-imidazole (R04591, EC 6.3.2.6). Catalysed by phosphoribosylaminoimidazole-succinocarboxamide synthase: M943_04080.
1-(5'-Phosphoribosyl)-5-amino-4-(N-succinocarboxamide)-imidazole <=> 1-(5'-Phosphoribosyl)-5-amino-4-imidazolecarboxamide. 1-(5'-Phosphoribosyl)-5-amino-4-(N-succinocarboxamide)-imidazole <=> Fumarate + 1-(5'-Phosphoribosyl)-5-amino-4-imidazolecarboxamide (R04559, EC 4.3.2.2). Catalysed by adenylosuccinate lyase: M943_04065.
1-(5'-Phosphoribosyl)-5-amino-4-imidazolecarboxamide <=> 1-(5'-Phosphoribosyl)-5-formamido-4-imidazolecarboxamide. 10-Formyltetrahydrofolate + 1-(5'-Phosphoribosyl)-5-amino-4-imidazolecarboxamide <=> Tetrahydrofolate + 1-(5'-Phosphoribosyl)-5-formamido-4-imidazolecarboxamide (R04560, EC 2.1.2.3). Catalysed by phosphoribosylaminoimidazolecarboxamide formyltransferase / IMP cyclohydrolase: purH.
5'-Phosphoribosylglycinamide <=> 5'-Phosphoribosyl-N-formylglycinamide. Formate + ATP + 5'-Phosphoribosylglycinamide <=> ADP + Orthophosphate + 5'-Phosphoribosyl-N-formylglycinamide (R06974, EC 6.3.1.21). Catalysed by phosphoribosylglycinamide formyltransferase 2: M943_02015.
(2S,3S)-3-Hydroxy-2-methylbutanoyl-CoA <=> 2-Methylacetoacetyl-CoA. (2S,3S)-3-Hydroxy-2-methylbutanoyl-CoA + NAD+ <=> 2-Methylacetoacetyl-CoA + NADH + H+ (R04203, EC 1.1.1.35). Catalysed by 3-hydroxyacyl-CoA dehydrogenase / enoyl-CoA hydratase / 3-hydroxybutyryl-CoA epimerase: M943_04505.
(2S,3S)-3-Hydroxy-2-methylbutanoyl-CoA <=> 2-Methylbut-2-enoyl-CoA. (2S,3S)-3-Hydroxy-2-methylbutanoyl-CoA <=> 2-Methylbut-2-enoyl-CoA + H2O (R04204, EC 4.2.1.17). Catalysed by enoyl-CoA hydratase: M943_05640, M943_07715, M943_12840, M943_15685; 3-hydroxyacyl-CoA dehydrogenase / enoyl-CoA hydratase / 3-hydroxybutyryl-CoA epimerase: M943_04505.
2-Octaprenyl-6-methoxy-1,4-benzoquinone <=> 2-Octaprenyl-3-methyl-6-methoxy-1,4-benzoquinone. 2-Octaprenyl-6-methoxy-1,4-benzoquinone + S-Adenosyl-L-methionine <=> 2-Octaprenyl-3-methyl-6-methoxy-1,4-benzoquinone + S-Adenosyl-L-homocysteine (R04990). Catalysed by demethylmenaquinone methyltransferase / 2-methoxy-6-polyprenyl-1,4-benzoquinol methylase: M943_02890.
1,7-Dimethylxanthine <=> 5-Acetylamino-6-formylamino-3-methyluracil (R07940, EC 2.3.1.5). Catalysed by arylamine N-acetyltransferase: M943_18330.
dTDP-6-deoxy-beta-L-talose <=> dTDP-L-rhamnose (R10279, EC 5.1.3.25). Catalysed by dTDP-L-rhamnose 4-epimerase: M943_02780.
Very-long-chain acyl-CoA <=> Very-long-chain alpha-carboxyacyl-CoA. ATP + Very-long-chain acyl-CoA + HCO3- <=> ADP + Orthophosphate + Very-long-chain alpha-carboxyacyl-CoA (R13256, EC 6.4.1.-). Catalysed by acetyl-CoA/propionyl-CoA/long-chain acyl-CoA carboxylase, biotin carboxylase, biotin carboxyl carrier protein: M943_16975; long-chain acyl-CoA carboxylase carboxyl transferase subunit: M943_19515; propionyl-CoA/long-chain acyl-CoA carboxylase carboxyl transferase subunit: M943_16950; acyl-CoA carboxylase epsilon subunit: M943_16955.
Bilirubin <=> Biliverdin. Bilirubin + Oxidised coenzyme F420-(gamma-Glu)n <=> Biliverdin + Reduced coenzyme F420-(gamma-Glu)n (R12481, EC 1.3.98.-). Catalysed by F420H(2)-dependent biliverdin reductase: M943_10745.
Links Long-chain (3R)-3-hydroxyacyl-[acyl-carrier protein] and Long-chain trans-2-enoyl-[acyl-carrier protein]. Long-chain (3R)-3-hydroxyacyl-[acyl-carrier protein] <=> Long-chain trans-2-enoyl-[acyl-carrier protein] + H2O (R13260, EC 4.2.1.-). Catalysed by meromycolic acid (3R)-3-hydroxyacyl-[acyl-carrier protein] dehydratase HadA: M943_03315; meromycolic acid (3R)-3-hydroxyacyl-[acyl-carrier protein] dehydratase HadB: M943_03320.
Links Very-long-chain (3R)-3-hydroxyacyl-[acyl-carrier protein] and Very-long-chain 3-oxoacyl-[acyl-carrier protein]. Very-long-chain (3R)-3-hydroxyacyl-[acyl-carrier protein] + NADP+ <=> Very-long-chain 3-oxoacyl-[acyl-carrier protein] + NADPH + H+ (R13263, EC 1.1.1.-). Catalysed by meromycolic acid 3-oxoacyl-[acyl-carrier protein] reductase: M943_07775.
Links Very-long-chain (3R)-3-hydroxyacyl-[acyl-carrier protein] and Very-long-chain trans-2-enoyl-[acyl-carrier protein]. Very-long-chain (3R)-3-hydroxyacyl-[acyl-carrier protein] <=> Very-long-chain trans-2-enoyl-[acyl-carrier protein] + H2O (R13264, EC 4.2.1.-). Catalysed by meromycolic acid (3R)-3-hydroxyacyl-[acyl-carrier protein] dehydratase HadA: M943_03315; meromycolic acid (3R)-3-hydroxyacyl-[acyl-carrier protein] dehydratase HadB: M943_03320.
Links Very-long-chain acyl-[acyl-carrier protein] and Very-long-chain trans-2-enoyl-[acyl-carrier protein]. Very-long-chain acyl-[acyl-carrier protein] + NAD+ <=> Very-long-chain trans-2-enoyl-[acyl-carrier protein] + NADH + H+ (R13265, EC 1.3.1.118). Catalysed by meromycolic acid enoyl-[acyl-carrier protein] reductase: M943_07780.
Meromycolic acid <=> Meromycoloyl-[acp Pks13]. ATP + Meromycolic acid + Acyl-carrier protein <=> AMP + Diphosphate + Meromycoloyl-[acp Pks13] (R13274, EC 6.2.1.-). Catalysed by fatty acyl-AMP ligase FadD32: M943_19525.
Trehalose mycolic-beta-ketoester <=> Trehalose monomycolate. Trehalose monomycolate + NADP+ <=> Trehalose mycolic-beta-ketoester + NADPH + H+ (R13276). Catalysed by mycolic acid reductase: M943_12955.
Trehalose monomycolate <=> Trehalose dimycolate + alpha,alpha-Trehalose. 2 Trehalose monomycolate <=> alpha,alpha-Trehalose + Trehalose dimycolate (R13277, EC 2.3.1.122). Catalysed by diacylglycerol O-acyltransferase / trehalose O-mycolyltransferase / mycolyltransferase Ag85: M943_00710, M943_09795, M943_19540.
Trehalose dimycolate <=> Mycolic acid. Trehalose dimycolate + H2O <=> Mycolic acid + Trehalose monomycolate (R13279). Catalysed by trehalose dimycolate hydrolase: M943_17780.
UDP-glucose <=> D-Glucose 1-phosphate. UTP + D-Glucose 1-phosphate <=> Diphosphate + UDP-glucose (R00289, EC 2.7.7.9). Catalysed by UTP--glucose-1-phosphate uridylyltransferase: M943_05210.
UDP-glucose <=> Amylose. UDP-glucose + Amylose <=> UDP + Amylose (R00292, EC 2.4.1.11). Catalysed by glycogen synthase: M943_15645.
Sucrose <=> D-Fructose. Sucrose + H2O <=> D-Fructose + D-Glucose (R00801, EC 3.2.1.20). Catalysed by alpha-glucosidase: M943_12775.
UDP-glucose <=> alpha,alpha'-Trehalose 6-phosphate. UDP-glucose + alpha-D-Glucose 6-phosphate <=> UDP + alpha,alpha'-Trehalose 6-phosphate (R02737, EC 2.4.1.15). Catalysed by trehalose 6-phosphate synthase: M943_17950.
alpha,alpha'-Trehalose 6-phosphate <=> alpha,alpha-Trehalose. alpha,alpha'-Trehalose 6-phosphate + H2O <=> alpha,alpha-Trehalose + Orthophosphate (R02778, EC 3.1.3.12). Catalysed by trehalose 6-phosphate phosphatase: M943_17400.
(S)-3-Methyl-2-oxopentanoic acid + Enzyme N6-(lipoyl)lysine <=> [Dihydrolipoyllysine-residue (2-methylpropanoyl)transferase] S-(2-methylbutanoyl)dihydrolipoyllysine + CO2 (R04225, EC 1.2.4.4). Catalysed by 2-oxoisovalerate dehydrogenase E1 component subunit alpha: M943_12890; 2-oxoisovalerate dehydrogenase E1 component subunit beta: M943_12885.
Prephytoene diphosphate <=> all-trans-Phytoene + Diphosphate (R07270, EC 2.5.1.32). Catalysed by 15-cis-phytoene synthase: M943_17515.
Enzyme N6-(dihydrolipoyl)lysine + NAD+ <=> Enzyme N6-(lipoyl)lysine + NADH + H+ (R07618, EC 1.8.1.4). Catalysed by dihydrolipoyl dehydrogenase: M943_02395.
Long-chain acyl-[acyl-carrier protein] + NAD+ <=> Long-chain trans-2-enoyl-[acyl-carrier protein] + NADH + H+ (R13261, EC 1.3.1.118). Catalysed by meromycolic acid enoyl-[acyl-carrier protein] reductase: M943_07780.

Other genes on the map
M943_05910: pyruvate phosphate dikinase [K01006; EC 2.7.9.1]
M943_02765: 3-oxoacyl-ACP synthase [K11608; EC 2.3.1.301]
M943_19520: polyketide synthase [K12437]

This pathway is Biosynthesis of secondary metabolites - Mycobacterium tuberculosis EAI5.
KEGG pathway mtx01110

Modules complete in this genome
Valine/isoleucine biosynthesis, pyruvate => valine / 2-oxobutanoate => isoleucine (M00019)
Cysteine biosynthesis, serine => cysteine (M00021)
C10-C20 isoprenoid biosynthesis, bacteria (M00364)
C10-C20 isoprenoid biosynthesis, archaea (M00365)
Histidine biosynthesis, PRPP => histidine (M00026)
Glyoxylate cycle (M00012)
Pantothenate biosynthesis, valine/L-aspartate => pantothenate (M00119)
Threonine biosynthesis, aspartate => homoserine => threonine (M00018)
C5 isoprenoid biosynthesis, non-mevalonate pathway (M00096)
Siroheme biosynthesis, glutamyl-tRNA => siroheme (M00846)
dTDP-L-Rha biosynthesis, Glc-1P => dTDP-L-Rha (M00793)
Ergothioneine biosynthesis, bacteria, histidine => ergothioneine (M01062)
Ornithine-ammonia cycle (M00978)
